One subsystem of S_typhimurium_LT2 (behzadk/ParaGEM), a genome-scale metabolic model of an organism or community that the file does not name: 8 reactions and 9 genes.
The model file names no subsystems; reactions are grouped by the subsystem or pathway that their identifiers have in BiGG, VMH, KEGG or MetaCyc, so a group may be only a fragment of its pathway.

1. Isocitrate lyase, EC 4.1.3.1
   Isocitrate => Glyoxylate + Succinate  (cytosol)
   Genes: AAL23008_1

2. Malate synthase, EC 2.3.3.9
   Acetyl-CoA + Glyoxylate + H2O => CoA + H+ + L-Malate  (cytosol)
   Genes: AAL23007_1

3. Malic enzyme (NAD), EC 1.1.1.39
   L-Malate + NAD+ => CO2 + NADH + Pyruvate  (cytosol)
   Genes: AAL20484_1

4. Malic enzyme (NADP), EC 1.1.1.40
   L-Malate + NADP+ => CO2 + NADPH + Pyruvate  (cytosol)
   Genes: AAL21366_1

5. Inorganic diphosphatase, EC 3.6.1.1
   H2O + Diphosphate => H+ + 2 Phosphate  (cytosol)
   Genes: AAL21396_1 or AAL21807_1 or AAL23234_1

6. Inorganic triphosphatase, EC 3.6.1.25
   H2O + Inorganic triphosphate => H+ + Phosphate + Diphosphate  (cytosol)
   Genes: AAL21396_1 or AAL21807_1

7. Phosphoenolpyruvate carboxylase, EC 4.1.1.31
   CO2 + H2O + Phosphoenolpyruvate => H+ + Oxaloacetate + Phosphate  (cytosol)
   Genes: AAL22958_1

8. Phosphoenolpyruvate carboxykinase, EC 4.1.1.49
   ATP + Oxaloacetate => ADP + CO2 + Phosphoenolpyruvate  (cytosol)
   Genes: AAL22362_2

Subsystem: Anaplerotic Reactions